Peroxisome - Yersinia pseudotuberculosis IP 32953 (serotype I)
KEGG pathway yps04146
Organism: Yersinia pseudotuberculosis IP 32953 (serotype I) (Prokaryotes > Bacteria > Enterobacteria > Yersinia)
Projected from a reference pathway through KEGG orthologs, so not all of it need apply to this organism.
Class: Cellular Processes > Transport and catabolism

## Genes
  YPTB0674: putative AMP-binding enzyme-family protein [K01897; EC 6.2.1.3]
  fadD (YPTB2057): long-chain-fatty-acid-CoA ligase [K01897; EC 6.2.1.3]
  YPTB0292: conserved hypothetical protein [K03426; EC 3.6.1.22]
  icdA (YPTB2427): isocitrate dehydrogenase [NADP] [K00031; EC 1.1.1.42]
  katA (YPTB1246): catalase [K03781; EC 1.11.1.6]
  sodC (YPTB0756): superoxide dismutase precursor (Cu-Zn) [K04565; EC 1.15.1.1]
  sodB (YPTB2299): superoxide dismutase [Fe] [K04564; EC 1.15.1.1]
  sodA (YPTB3925): superoxide dismutase [Mn] [K04564; EC 1.15.1.1]
